SRR9206030.asm1 (Gibbons-Lab/2021_microbiome_course_data): Glyoxylate Metabolism
Organism: an organism or community that the file does not name
5 reactions and 3 genes.
The model file names no subsystems; reactions are grouped by the subsystem or pathway that their identifiers have in BiGG, VMH, KEGG or MetaCyc, so a group may be only a fragment of its pathway.

reaction | equation | compartment | EC | gene rule | PMID
Dehydroglycine Hydratase | Dehydroglycine + H2O + H+ → Glyoxylate + Ammonium | cytosol | - | none (spontaneous) | -
Glyoxalate carboligase | 2 Glyoxylate + H+ → 2-Hydroxy-3-oxopropanoate + CO2 | cytosol | 4.1.1.47 | k141_123_6 | -
Glycolate dehydrogenase (NAD) | Glyoxylate + H+ + NADH → Glycolate + NAD+ | cytosol | 1.1.1.26, 1.1.1.29, 1.1.1.79 | k141_70_184 | -
Glycolate dehydrogenase (NADP) | Glyoxylate + H+ + NADPH → Glycolate + NADP+ | cytosol | 1.1.1.79 | k141_70_184 | -
Glycerate kinase | ATP + (R)-Glycerate → 3-Phospho-D-glycerate + ADP + H+ | cytosol | 2.7.1.31 | k141_14_12 | -